Cardiolipin Biosynthesis CL(15:0/20:0/20:4(8Z,11Z,14Z,17Z)/20:4(8Z,11Z,14Z,17Z)) (SMP0098183, PW099206)

Organism: Drosophila melanogaster
Category: Metabolite Pathway / Metabolic

Summary:
Cardiolipin (CL) is an important component of the inner mitochondrial membrane where it constitutes about 20% of the total lipid composition. It is essential for the optimal function of numerous enzymes that are involved in mitochondrial energy metabolism (Wikipedia). Cardiolipin biosynthesis occurs mainly in the mitochondria, but there also exists an alternative synthesis route for CDP-diacylglycerol that takes place in the endoplasmic reticulum. This second route may supplement this pathway. All membrane-localized enzymes are coloured dark green in the image. First, dihydroxyacetone phosphate (or glycerone phosphate) from glycolysis is used by the cytosolic enzyme glycerol-3-phosphate dehydrogenase [NAD(+)] to synthesize sn-glycerol 3-phosphate. Second, the mitochondrial outer membrane enzyme glycerol-3-phosphate acyltransferase esterifies an acyl-group to the sn-1 position of sn-glycerol 3-phosphate to form 1-acyl-sn-glycerol 3-phosphate (lysophosphatidic acid or LPA). Third, the enzyme 1-acyl-sn-glycerol-3-phosphate acyltransferase converts LPA into phosphatidic acid (PA or 1,2-diacyl-sn-glycerol 3-phosphate) by esterifying an acyl-group to the sn-2 position of the glycerol backbone. PA is then transferred to the inner mitochondrial membrane to continue cardiolipin synthesis. Fourth, magnesium-dependent phosphatidate cytidylyltransferase catalyzes the conversion of PA into CDP-diacylglycerol. Fifth, CDP-diacylglycerol--glycerol-3-phosphate 3-phosphatidyltransferase synthesizes phosphatidylglycerophosphate (PGP). Sixth, phosphatidylglycerophosphatase and protein-tyrosine phosphatase dephosphorylates PGP to form phosphatidylglycerol (PG). Last, cardiolipin synthase catalyzes the synthesis of cardiolipin by transferring a phosphatidyl group from a second CDP-diacylglycerol to PG. It requires a divalent metal cation cofactor.

Proteins:
Phosphatidate cytidylyltransferase (CdsA-RA, B6IDT4); BcDNA.GH07066 (mino, Q9Y137); 1-acyl-sn-glycerol-3-phosphate acyltransferase (Agpat1, Q9VYJ4); Glycerol-3-phosphate dehydrogenase [NAD(+)], cytoplasmic (Gpdh, Q9VML0); CDP-diacylglycerol--glycerol-3-phosphate 3-phosphatidyltransferase (PL D, Q9VE36); Phosphatidylglycerophosphatase and protein-tyrosine phosphatase 1 (PTPMT1, Q9VCI6); Probable cardiolipin synthase (CMP-forming) (CLS, Q9VBN4)

Metabolites:
CDP-DG(15:0/20:0); CDP-DG(20:4(8Z,11Z,14Z,17Z)/20:4(8Z,11Z,14Z,17Z)); CL(15:0/20:0/20:4(8Z,11Z,14Z,17Z)/20:4(8Z,11Z,14Z,17Z)); Coenzyme A; Cytidine monophosphate; Cytidine triphosphate; Dihydroxyacetone phosphate; Eicosanoyl-CoA; Glycerol 3-phosphate; Hydrogen Ion; LPA(15:0/0:0); NAD; NADH; PA(15:0/20:0); PG(15:0/20:0); PGP(15:0/20:0); Pentadecanoyl-CoA; Phosphate; Pyrophosphate; Water

Steps:
1. NADH + Dihydroxyacetone phosphate + Hydrogen Ion => NAD + Glycerol 3-phosphate; catalyst: Glycerol-3-phosphate dehydrogenase [NAD(+)], cytoplasmic (Gpdh)
2. Pentadecanoyl-CoA + Glycerol 3-phosphate => Coenzyme A + LPA(15:0/0:0); catalyst: BcDNA.GH07066 (mino)
3. Eicosanoyl-CoA + LPA(15:0/0:0) => Coenzyme A + PA(15:0/20:0); catalyst: 1-acyl-sn-glycerol-3-phosphate acyltransferase (Agpat1)
4. Transport: PA(15:0/20:0) [Mitochondrial Outer Membrane] => PA(15:0/20:0) [Mitochondrial Inner Membrane]
5. Cytidine triphosphate + PA(15:0/20:0) => Pyrophosphate + CDP-DG(15:0/20:0); catalyst: Phosphatidate cytidylyltransferase (CdsA-RA); EC 2.7.7.41
6. Glycerol 3-phosphate + CDP-DG(15:0/20:0) => Cytidine monophosphate + PGP(15:0/20:0); catalyst: CDP-diacylglycerol--glycerol-3-phosphate 3-phosphatidyltransferase (PL D); EC 2.7.8.5
7. Water + PGP(15:0/20:0) => PG(15:0/20:0) + Phosphate; catalyst: Phosphatidylglycerophosphatase and protein-tyrosine phosphatase 1 (PTPMT1)
8. PG(15:0/20:0) + CDP-DG(20:4(8Z,11Z,14Z,17Z)/20:4(8Z,11Z,14Z,17Z)) => Cytidine monophosphate + CL(15:0/20:0/20:4(8Z,11Z,14Z,17Z)/20:4(8Z,11Z,14Z,17Z)); catalyst: Probable cardiolipin synthase (CMP-forming) (CLS)

Linked pathways:
Glycolysis via Dihydroxyacetone phosphate

References:
PMID 21676256, PMID 22409430, PMID 21985965, PMID 10731132, PMID 12537568, PMID 12537572